Lactobacillus casei strain P5 (Tjmoutinho/Lactobacillus): Phenylalanine metabolism
Organism: Lacticaseibacillus casei
3 reactions and 6 genes.
The model file names no subsystems; reactions are grouped by the subsystem or pathway that their identifiers have in BiGG, VMH, KEGG or MetaCyc, so a group may be only a fragment of its pathway.

1. 2-phenylacetamide amidohydrolase, EC 3.5.1.4
   H2O + H+ + 2-Phenylacetamide <=> NH3 + PACT  (cytosol)
   Genes: 1582__SBML_DOTgSBML_DOT__peg_._672

2. acetaldehyde:NAD+ oxidoreductase (CoA-acetylating), EC 1.2.1.10
   NAD + CoA + Acetaldehyde <=> NADH + Acetyl-CoA + H+  (cytosol)
   Genes: 1582__SBML_DOTgSBML_DOT__peg_._1335

3. L-Phenylalanine:2-oxoglutarate aminotransferase, EC 2.6.1.1, 2.6.1.5, 2.6.1.57
   2-Oxoglutarate + L-Phenylalanine <=> L-Glutamate + Phenylpyruvate  (cytosol)
   Genes: (1582__SBML_DOTgSBML_DOT__peg_._1932 or 1582__SBML_DOTgSBML_DOT__peg_._2173) or (1582__SBML_DOTgSBML_DOT__peg_._1401 or 1582__SBML_DOTgSBML_DOT__peg_._1412)